Reactions with no subsystem in Saccharomyces cerevisiae S288C (part 2 of 8)
Subsystem of sboModelWorkspacePostProteins (franciscozorrilla/Chalmers-iGEM2018), a genome-scale metabolic model of Saccharomyces cerevisiae S288C. It holds 1504 reactions and 260 genes.

- mannosylinositol phosphorylceramide B (C24) [Golgi] + 1-phosphatidyl-1D-myo-inositol (1-16:1, 2-18:1) [Golgi membrane] -> inositol phosphomannosylinositol phosphoceramide B (C24) [Golgi] + diglyceride (1-16:1, 2-18:1) [Golgi membrane]. inositolphosphotransferase (PI (1-16:1, 2-18:1) MIPC-B (C24)) (EC 2.-.-.-), encoded by IPT1.
- mannosylinositol phosphorylceramide B (C24) [Golgi] + 1-phosphatidyl-1D-myo-inositol (1-18:0, 2-18:1) [Golgi membrane] -> inositol phosphomannosylinositol phosphoceramide B (C24) [Golgi] + diglyceride (1-18:0, 2-18:1) [Golgi membrane]. inositolphosphotransferase (PI (1-18:0, 2-18:1) MIPC-B (C24)) (EC 2.-.-.-), encoded by IPT1.
- mannosylinositol phosphorylceramide B (C24) [Golgi] + 1-phosphatidyl-1D-myo-inositol (1-18:1, 2-18:1) [Golgi membrane] -> inositol phosphomannosylinositol phosphoceramide B (C24) [Golgi] + diglyceride (1-18:1, 2-18:1) [Golgi membrane]. inositolphosphotransferase (PI (1-18:1, 2-18:1) MIPC-B (C24)) (EC 2.-.-.-), encoded by IPT1.
- mannosylinositol phosphorylceramide B (C24) [Golgi] -> 1.07241 mannosylinositol phosphorylceramide backbone [Golgi] + 0.284483 C18:0 chain [cytoplasm] + 0.368644 C24:0 chain [cytoplasm]. mannosylinositol phosphorylceramide B (C24) [Golgi] SLIME rxn, no gene assigned.
- mannosylinositol phosphorylceramide B (C24) [Golgi] <-> mannosylinositol phosphorylceramide B (C24) [endoplasmic reticulum]. MIPC transport, no gene assigned.
- GDP-alpha-D-mannose + inositol-P-ceramide B (C26) -> GDP + mannosylinositol phosphorylceramide B (C26) in the Golgi. MIPC synthase (EC 2.-.-.-, 2.4.-.-), encoded by (CSG2 and CSH1) or (CSG2 and SUR1).
- mannosylinositol phosphorylceramide B (C26) [Golgi] + 1-phosphatidyl-1D-myo-inositol (1-16:0, 2-16:1) [Golgi membrane] -> inositol phosphomannosylinositol phosphoceramide B (C26) [Golgi] + diglyceride (1-16:0, 2-16:1) [Golgi membrane]. inositolphosphotransferase (PI (1-16:0, 2-16:1) MIPC-B (C26)) (EC 2.-.-.-), encoded by IPT1.
- inositol phosphomannosylinositol phosphoceramide B (C26) [Golgi] -> 1.34258 inositol phosphomannosylinositol phosphoceramide backbone [Golgi] + 0.284483 C18:0 chain [cytoplasm] + 0.396698 C26:0 chain [cytoplasm]. inositol phosphomannosylinositol phosphoceramide B (C26) [Golgi] SLIME rxn, no gene assigned.
- inositol phosphomannosylinositol phosphoceramide B (C26) [Golgi] <-> inositol phosphomannosylinositol phosphoceramide B (C26) [endoplasmic reticulum]. M(IP)2C transport, no gene assigned.
- mannosylinositol phosphorylceramide B (C26) [Golgi] + 1-phosphatidyl-1D-myo-inositol (1-16:1, 2-16:1) [Golgi membrane] -> inositol phosphomannosylinositol phosphoceramide B (C26) [Golgi] + diglyceride (1-16:1, 2-16:1) [Golgi membrane]. inositolphosphotransferase (PI (1-16:1, 2-16:1) MIPC-B (C26)) (EC 2.-.-.-), encoded by IPT1.
- mannosylinositol phosphorylceramide B (C26) [Golgi] + 1-phosphatidyl-1D-myo-inositol (1-18:0, 2-16:1) [Golgi membrane] -> inositol phosphomannosylinositol phosphoceramide B (C26) [Golgi] + diglyceride (1-18:0, 2-16:1) [Golgi membrane]. inositolphosphotransferase (PI (1-18:0, 2-16:1) MIPC-B (C26)) (EC 2.-.-.-), encoded by IPT1.
- mannosylinositol phosphorylceramide B (C26) [Golgi] + 1-phosphatidyl-1D-myo-inositol (1-18:1, 2-16:1) [Golgi membrane] -> inositol phosphomannosylinositol phosphoceramide B (C26) [Golgi] + diglyceride (1-18:1, 2-16:1) [Golgi membrane]. inositolphosphotransferase (PI (1-18:1, 2-16:1) MIPC-B (C26)) (EC 2.-.-.-), encoded by IPT1.
- mannosylinositol phosphorylceramide B (C26) [Golgi] + 1-phosphatidyl-1D-myo-inositol (1-16:0, 2-18:1) [Golgi membrane] -> inositol phosphomannosylinositol phosphoceramide B (C26) [Golgi] + diglyceride (1-16:0, 2-18:1) [Golgi membrane]. inositolphosphotransferase (PI (1-16:0, 2-18:1) MIPC-B (C26)) (EC 2.-.-.-), encoded by IPT1.
- mannosylinositol phosphorylceramide B (C26) [Golgi] + 1-phosphatidyl-1D-myo-inositol (1-16:1, 2-18:1) [Golgi membrane] -> inositol phosphomannosylinositol phosphoceramide B (C26) [Golgi] + diglyceride (1-16:1, 2-18:1) [Golgi membrane]. inositolphosphotransferase (PI (1-16:1, 2-18:1) MIPC-B (C26)) (EC 2.-.-.-), encoded by IPT1.
- mannosylinositol phosphorylceramide B (C26) [Golgi] + 1-phosphatidyl-1D-myo-inositol (1-18:0, 2-18:1) [Golgi membrane] -> inositol phosphomannosylinositol phosphoceramide B (C26) [Golgi] + diglyceride (1-18:0, 2-18:1) [Golgi membrane]. inositolphosphotransferase (PI (1-18:0, 2-18:1) MIPC-B (C26)) (EC 2.-.-.-), encoded by IPT1.
- mannosylinositol phosphorylceramide B (C26) [Golgi] + 1-phosphatidyl-1D-myo-inositol (1-18:1, 2-18:1) [Golgi membrane] -> inositol phosphomannosylinositol phosphoceramide B (C26) [Golgi] + diglyceride (1-18:1, 2-18:1) [Golgi membrane]. inositolphosphotransferase (PI (1-18:1, 2-18:1) MIPC-B (C26)) (EC 2.-.-.-), encoded by IPT1.
- mannosylinositol phosphorylceramide B (C26) [Golgi] -> 1.10046 mannosylinositol phosphorylceramide backbone [Golgi] + 0.284483 C18:0 chain [cytoplasm] + 0.396698 C26:0 chain [cytoplasm]. mannosylinositol phosphorylceramide B (C26) [Golgi] SLIME rxn, no gene assigned.
- mannosylinositol phosphorylceramide B (C26) [Golgi] <-> mannosylinositol phosphorylceramide B (C26) [endoplasmic reticulum]. MIPC transport, no gene assigned.
- GDP-alpha-D-mannose + inositol-P-ceramide C (C24) -> GDP + mannosylinositol phosphorylceramide C (C24) in the Golgi. MIPC synthase (EC 2.-.-.-, 2.4.-.-), encoded by (CSG2 and CSH1) or (CSG2 and SUR1).
- mannosylinositol phosphorylceramide C (C24) [Golgi] + 1-phosphatidyl-1D-myo-inositol (1-16:0, 2-16:1) [Golgi membrane] -> inositol phosphomannosylinositol phosphoceramide C (C24) [Golgi] + diglyceride (1-16:0, 2-16:1) [Golgi membrane]. inositolphosphotransferase (PI (1-16:0, 2-16:1) MIPC-C (C24)) (EC 2.-.-.-), encoded by IPT1.
- inositol phosphomannosylinositol phosphoceramide C (C24) [Golgi] -> 1.33053 inositol phosphomannosylinositol phosphoceramide backbone [Golgi] + 0.284483 C18:0 chain [cytoplasm] + 0.368644 C24:0 chain [cytoplasm]. inositol phosphomannosylinositol phosphoceramide C (C24) [Golgi] SLIME rxn, no gene assigned.
- inositol phosphomannosylinositol phosphoceramide C (C24) [Golgi] <-> inositol phosphomannosylinositol phosphoceramide C (C24) [endoplasmic reticulum]. M(IP)2C transport, no gene assigned.
- mannosylinositol phosphorylceramide C (C24) [Golgi] + 1-phosphatidyl-1D-myo-inositol (1-16:1, 2-16:1) [Golgi membrane] -> inositol phosphomannosylinositol phosphoceramide C (C24) [Golgi] + diglyceride (1-16:1, 2-16:1) [Golgi membrane]. inositolphosphotransferase (PI (1-16:1, 2-16:1) MIPC-C (C24)) (EC 2.-.-.-), encoded by IPT1.
- mannosylinositol phosphorylceramide C (C24) [Golgi] + 1-phosphatidyl-1D-myo-inositol (1-18:0, 2-16:1) [Golgi membrane] -> inositol phosphomannosylinositol phosphoceramide C (C24) [Golgi] + diglyceride (1-18:0, 2-16:1) [Golgi membrane]. inositolphosphotransferase (PI (1-18:0, 2-16:1) MIPC-C (C24)) (EC 2.-.-.-), encoded by IPT1.
- mannosylinositol phosphorylceramide C (C24) [Golgi] + 1-phosphatidyl-1D-myo-inositol (1-18:1, 2-16:1) [Golgi membrane] -> inositol phosphomannosylinositol phosphoceramide C (C24) [Golgi] + diglyceride (1-18:1, 2-16:1) [Golgi membrane]. inositolphosphotransferase (PI (1-18:1, 2-16:1) MIPC-C (C24)) (EC 2.-.-.-), encoded by IPT1.
- mannosylinositol phosphorylceramide C (C24) [Golgi] + 1-phosphatidyl-1D-myo-inositol (1-16:0, 2-18:1) [Golgi membrane] -> inositol phosphomannosylinositol phosphoceramide C (C24) [Golgi] + diglyceride (1-16:0, 2-18:1) [Golgi membrane]. inositolphosphotransferase (PI (1-16:0, 2-18:1) MIPC-C (C24)) (EC 2.-.-.-), encoded by IPT1.
- mannosylinositol phosphorylceramide C (C24) [Golgi] + 1-phosphatidyl-1D-myo-inositol (1-16:1, 2-18:1) [Golgi membrane] -> inositol phosphomannosylinositol phosphoceramide C (C24) [Golgi] + diglyceride (1-16:1, 2-18:1) [Golgi membrane]. inositolphosphotransferase (PI (1-16:1, 2-18:1) MIPC-C (C24)) (EC 2.-.-.-), encoded by IPT1.
- mannosylinositol phosphorylceramide C (C24) [Golgi] + 1-phosphatidyl-1D-myo-inositol (1-18:0, 2-18:1) [Golgi membrane] -> inositol phosphomannosylinositol phosphoceramide C (C24) [Golgi] + diglyceride (1-18:0, 2-18:1) [Golgi membrane]. inositolphosphotransferase (PI (1-18:0, 2-18:1) MIPC-C (C24)) (EC 2.-.-.-), encoded by IPT1.
- mannosylinositol phosphorylceramide C (C24) [Golgi] + 1-phosphatidyl-1D-myo-inositol (1-18:1, 2-18:1) [Golgi membrane] -> inositol phosphomannosylinositol phosphoceramide C (C24) [Golgi] + diglyceride (1-18:1, 2-18:1) [Golgi membrane]. inositolphosphotransferase (PI (1-18:1, 2-18:1) MIPC-C (C24)) (EC 2.-.-.-), encoded by IPT1.
- mannosylinositol phosphorylceramide C (C24) [Golgi] -> 1.08841 mannosylinositol phosphorylceramide backbone [Golgi] + 0.284483 C18:0 chain [cytoplasm] + 0.368644 C24:0 chain [cytoplasm]. mannosylinositol phosphorylceramide C (C24) [Golgi] SLIME rxn, no gene assigned.
- mannosylinositol phosphorylceramide C (C24) [Golgi] <-> mannosylinositol phosphorylceramide C (C24) [endoplasmic reticulum]. MIPC transport, no gene assigned.
- GDP-alpha-D-mannose + inositol-P-ceramide C (C26) -> GDP + mannosylinositol phosphorylceramide C (C26) in the Golgi. MIPC synthase (EC 2.-.-.-, 2.4.-.-), encoded by (CSG2 and CSH1) or (CSG2 and SUR1).
- mannosylinositol phosphorylceramide C (C26) [Golgi] + 1-phosphatidyl-1D-myo-inositol (1-16:0, 2-16:1) [Golgi membrane] -> inositol phosphomannosylinositol phosphoceramide C (C26) [Golgi] + diglyceride (1-16:0, 2-16:1) [Golgi membrane]. inositolphosphotransferase (PI (1-16:0, 2-16:1) MIPC-C (C26)) (EC 2.-.-.-), encoded by IPT1.
- inositol phosphomannosylinositol phosphoceramide C (C26) [Golgi] -> 1.35858 inositol phosphomannosylinositol phosphoceramide backbone [Golgi] + 0.284483 C18:0 chain [cytoplasm] + 0.396698 C26:0 chain [cytoplasm]. inositol phosphomannosylinositol phosphoceramide C (C26) [Golgi] SLIME rxn, no gene assigned.
- inositol phosphomannosylinositol phosphoceramide C (C26) [Golgi] <-> inositol phosphomannosylinositol phosphoceramide C (C26) [endoplasmic reticulum]. M(IP)2C transport, no gene assigned.
- mannosylinositol phosphorylceramide C (C26) [Golgi] + 1-phosphatidyl-1D-myo-inositol (1-16:1, 2-16:1) [Golgi membrane] -> inositol phosphomannosylinositol phosphoceramide C (C26) [Golgi] + diglyceride (1-16:1, 2-16:1) [Golgi membrane]. inositolphosphotransferase (PI (1-16:1, 2-16:1) MIPC-C (C26)) (EC 2.-.-.-), encoded by IPT1.
- mannosylinositol phosphorylceramide C (C26) [Golgi] + 1-phosphatidyl-1D-myo-inositol (1-18:0, 2-16:1) [Golgi membrane] -> inositol phosphomannosylinositol phosphoceramide C (C26) [Golgi] + diglyceride (1-18:0, 2-16:1) [Golgi membrane]. inositolphosphotransferase (PI (1-18:0, 2-16:1) MIPC-C (C26)) (EC 2.-.-.-), encoded by IPT1.
- mannosylinositol phosphorylceramide C (C26) [Golgi] + 1-phosphatidyl-1D-myo-inositol (1-18:1, 2-16:1) [Golgi membrane] -> inositol phosphomannosylinositol phosphoceramide C (C26) [Golgi] + diglyceride (1-18:1, 2-16:1) [Golgi membrane]. inositolphosphotransferase (PI (1-18:1, 2-16:1) MIPC-C (C26)) (EC 2.-.-.-), encoded by IPT1.
- mannosylinositol phosphorylceramide C (C26) [Golgi] + 1-phosphatidyl-1D-myo-inositol (1-16:0, 2-18:1) [Golgi membrane] -> inositol phosphomannosylinositol phosphoceramide C (C26) [Golgi] + diglyceride (1-16:0, 2-18:1) [Golgi membrane]. inositolphosphotransferase (PI (1-16:0, 2-18:1) MIPC-C (C26)) (EC 2.-.-.-), encoded by IPT1.
- mannosylinositol phosphorylceramide C (C26) [Golgi] + 1-phosphatidyl-1D-myo-inositol (1-16:1, 2-18:1) [Golgi membrane] -> inositol phosphomannosylinositol phosphoceramide C (C26) [Golgi] + diglyceride (1-16:1, 2-18:1) [Golgi membrane]. inositolphosphotransferase (PI (1-16:1, 2-18:1) MIPC-C (C26)) (EC 2.-.-.-), encoded by IPT1.
- mannosylinositol phosphorylceramide C (C26) [Golgi] + 1-phosphatidyl-1D-myo-inositol (1-18:0, 2-18:1) [Golgi membrane] -> inositol phosphomannosylinositol phosphoceramide C (C26) [Golgi] + diglyceride (1-18:0, 2-18:1) [Golgi membrane]. inositolphosphotransferase (PI (1-18:0, 2-18:1) MIPC-C (C26)) (EC 2.-.-.-), encoded by IPT1.
- mannosylinositol phosphorylceramide C (C26) [Golgi] + 1-phosphatidyl-1D-myo-inositol (1-18:1, 2-18:1) [Golgi membrane] -> inositol phosphomannosylinositol phosphoceramide C (C26) [Golgi] + diglyceride (1-18:1, 2-18:1) [Golgi membrane]. inositolphosphotransferase (PI (1-18:1, 2-18:1) MIPC-C (C26)) (EC 2.-.-.-), encoded by IPT1.
- mannosylinositol phosphorylceramide C (C26) [Golgi] -> 1.11646 mannosylinositol phosphorylceramide backbone [Golgi] + 0.284483 C18:0 chain [cytoplasm] + 0.396698 C26:0 chain [cytoplasm]. mannosylinositol phosphorylceramide C (C26) [Golgi] SLIME rxn, no gene assigned.
- mannosylinositol phosphorylceramide C (C26) [Golgi] <-> mannosylinositol phosphorylceramide C (C26) [endoplasmic reticulum]. MIPC transport, no gene assigned.
- GDP-alpha-D-mannose + inositol-P-ceramide D (C24) -> GDP + mannosylinositol phosphorylceramide D (C24) in the Golgi. MIPC synthase (EC 2.-.-.-, 2.4.-.-), encoded by (CSG2 and CSH1) or (CSG2 and SUR1).
- mannosylinositol phosphorylceramide D (C24) [Golgi] + 1-phosphatidyl-1D-myo-inositol (1-16:0, 2-16:1) [Golgi membrane] -> inositol phosphomannosylinositol phosphoceramide D (C24) [Golgi] + diglyceride (1-16:0, 2-16:1) [Golgi membrane]. inositolphosphotransferase (PI (1-16:0, 2-16:1) MIPC-D (C24)) (EC 2.-.-.-), encoded by IPT1.
- inositol phosphomannosylinositol phosphoceramide D (C24) [Golgi] -> 1.34653 inositol phosphomannosylinositol phosphoceramide backbone [Golgi] + 0.284483 C18:0 chain [cytoplasm] + 0.368644 C24:0 chain [cytoplasm]. inositol phosphomannosylinositol phosphoceramide D (C24) [Golgi] SLIME rxn, no gene assigned.
- inositol phosphomannosylinositol phosphoceramide D (C24) [Golgi] <-> inositol phosphomannosylinositol phosphoceramide D (C24) [endoplasmic reticulum]. M(IP)2C transport, no gene assigned.
- mannosylinositol phosphorylceramide D (C24) [Golgi] + 1-phosphatidyl-1D-myo-inositol (1-16:1, 2-16:1) [Golgi membrane] -> inositol phosphomannosylinositol phosphoceramide D (C24) [Golgi] + diglyceride (1-16:1, 2-16:1) [Golgi membrane]. inositolphosphotransferase (PI (1-16:1, 2-16:1) MIPC-D (C24)) (EC 2.-.-.-), encoded by IPT1.
- mannosylinositol phosphorylceramide D (C24) [Golgi] + 1-phosphatidyl-1D-myo-inositol (1-18:0, 2-16:1) [Golgi membrane] -> inositol phosphomannosylinositol phosphoceramide D (C24) [Golgi] + diglyceride (1-18:0, 2-16:1) [Golgi membrane]. inositolphosphotransferase (PI (1-18:0, 2-16:1) MIPC-D (C24)) (EC 2.-.-.-), encoded by IPT1.
- mannosylinositol phosphorylceramide D (C24) [Golgi] + 1-phosphatidyl-1D-myo-inositol (1-18:1, 2-16:1) [Golgi membrane] -> inositol phosphomannosylinositol phosphoceramide D (C24) [Golgi] + diglyceride (1-18:1, 2-16:1) [Golgi membrane]. inositolphosphotransferase (PI (1-18:1, 2-16:1) MIPC-D (C24)) (EC 2.-.-.-), encoded by IPT1.
- mannosylinositol phosphorylceramide D (C24) [Golgi] + 1-phosphatidyl-1D-myo-inositol (1-16:0, 2-18:1) [Golgi membrane] -> inositol phosphomannosylinositol phosphoceramide D (C24) [Golgi] + diglyceride (1-16:0, 2-18:1) [Golgi membrane]. inositolphosphotransferase (PI (1-16:0, 2-18:1) MIPC-D (C24)) (EC 2.-.-.-), encoded by IPT1.
- mannosylinositol phosphorylceramide D (C24) [Golgi] + 1-phosphatidyl-1D-myo-inositol (1-16:1, 2-18:1) [Golgi membrane] -> inositol phosphomannosylinositol phosphoceramide D (C24) [Golgi] + diglyceride (1-16:1, 2-18:1) [Golgi membrane]. inositolphosphotransferase (PI (1-16:1, 2-18:1) MIPC-D (C24)) (EC 2.-.-.-), encoded by IPT1.
- mannosylinositol phosphorylceramide D (C24) [Golgi] + 1-phosphatidyl-1D-myo-inositol (1-18:0, 2-18:1) [Golgi membrane] -> inositol phosphomannosylinositol phosphoceramide D (C24) [Golgi] + diglyceride (1-18:0, 2-18:1) [Golgi membrane]. inositolphosphotransferase (PI (1-18:0, 2-18:1) MIPC-D (C24)) (EC 2.-.-.-), encoded by IPT1.
- mannosylinositol phosphorylceramide D (C24) [Golgi] + 1-phosphatidyl-1D-myo-inositol (1-18:1, 2-18:1) [Golgi membrane] -> inositol phosphomannosylinositol phosphoceramide D (C24) [Golgi] + diglyceride (1-18:1, 2-18:1) [Golgi membrane]. inositolphosphotransferase (PI (1-18:1, 2-18:1) MIPC-D (C24)) (EC 2.-.-.-), encoded by IPT1.
- mannosylinositol phosphorylceramide D (C24) [Golgi] -> 1.1044 mannosylinositol phosphorylceramide backbone [Golgi] + 0.284483 C18:0 chain [cytoplasm] + 0.368644 C24:0 chain [cytoplasm]. mannosylinositol phosphorylceramide D (C24) [Golgi] SLIME rxn, no gene assigned.
- mannosylinositol phosphorylceramide D (C24) [Golgi] <-> mannosylinositol phosphorylceramide D (C24) [endoplasmic reticulum]. MIPC transport, no gene assigned.
- GDP-alpha-D-mannose + inositol-P-ceramide D (C26) -> GDP + mannosylinositol phosphorylceramide D (C26) in the Golgi. MIPC synthase (EC 2.-.-.-, 2.4.-.-), encoded by (CSG2 and CSH1) or (CSG2 and SUR1).
- mannosylinositol phosphorylceramide D (C26) [Golgi] + 1-phosphatidyl-1D-myo-inositol (1-16:0, 2-16:1) [Golgi membrane] -> inositol phosphomannosylinositol phosphoceramide D (C26) [Golgi] + diglyceride (1-16:0, 2-16:1) [Golgi membrane]. inositolphosphotransferase (PI (1-16:0, 2-16:1) MIPC-D (C26)) (EC 2.-.-.-), encoded by IPT1.
- inositol phosphomannosylinositol phosphoceramide D (C26) [Golgi] -> 1.37458 inositol phosphomannosylinositol phosphoceramide backbone [Golgi] + 0.284483 C18:0 chain [cytoplasm] + 0.396698 C26:0 chain [cytoplasm]. inositol phosphomannosylinositol phosphoceramide D (C26) [Golgi] SLIME rxn, no gene assigned.
- inositol phosphomannosylinositol phosphoceramide D (C26) [Golgi] <-> inositol phosphomannosylinositol phosphoceramide D (C26) [endoplasmic reticulum]. M(IP)2C transport, no gene assigned.
- mannosylinositol phosphorylceramide D (C26) [Golgi] + 1-phosphatidyl-1D-myo-inositol (1-16:1, 2-16:1) [Golgi membrane] -> inositol phosphomannosylinositol phosphoceramide D (C26) [Golgi] + diglyceride (1-16:1, 2-16:1) [Golgi membrane]. inositolphosphotransferase (PI (1-16:1, 2-16:1) MIPC-D (C26)) (EC 2.-.-.-), encoded by IPT1.
- mannosylinositol phosphorylceramide D (C26) [Golgi] + 1-phosphatidyl-1D-myo-inositol (1-18:0, 2-16:1) [Golgi membrane] -> inositol phosphomannosylinositol phosphoceramide D (C26) [Golgi] + diglyceride (1-18:0, 2-16:1) [Golgi membrane]. inositolphosphotransferase (PI (1-18:0, 2-16:1) MIPC-D (C26)) (EC 2.-.-.-), encoded by IPT1.
- mannosylinositol phosphorylceramide D (C26) [Golgi] + 1-phosphatidyl-1D-myo-inositol (1-18:1, 2-16:1) [Golgi membrane] -> inositol phosphomannosylinositol phosphoceramide D (C26) [Golgi] + diglyceride (1-18:1, 2-16:1) [Golgi membrane]. inositolphosphotransferase (PI (1-18:1, 2-16:1) MIPC-D (C26)) (EC 2.-.-.-), encoded by IPT1.
- mannosylinositol phosphorylceramide D (C26) [Golgi] + 1-phosphatidyl-1D-myo-inositol (1-16:0, 2-18:1) [Golgi membrane] -> inositol phosphomannosylinositol phosphoceramide D (C26) [Golgi] + diglyceride (1-16:0, 2-18:1) [Golgi membrane]. inositolphosphotransferase (PI (1-16:0, 2-18:1) MIPC-D (C26)) (EC 2.-.-.-), encoded by IPT1.
- mannosylinositol phosphorylceramide D (C26) [Golgi] + 1-phosphatidyl-1D-myo-inositol (1-16:1, 2-18:1) [Golgi membrane] -> inositol phosphomannosylinositol phosphoceramide D (C26) [Golgi] + diglyceride (1-16:1, 2-18:1) [Golgi membrane]. inositolphosphotransferase (PI (1-16:1, 2-18:1) MIPC-D (C26)) (EC 2.-.-.-), encoded by IPT1.
- mannosylinositol phosphorylceramide D (C26) [Golgi] + 1-phosphatidyl-1D-myo-inositol (1-18:0, 2-18:1) [Golgi membrane] -> inositol phosphomannosylinositol phosphoceramide D (C26) [Golgi] + diglyceride (1-18:0, 2-18:1) [Golgi membrane]. inositolphosphotransferase (PI (1-18:0, 2-18:1) MIPC-D (C26)) (EC 2.-.-.-), encoded by IPT1.
- mannosylinositol phosphorylceramide D (C26) [Golgi] + 1-phosphatidyl-1D-myo-inositol (1-18:1, 2-18:1) [Golgi membrane] -> inositol phosphomannosylinositol phosphoceramide D (C26) [Golgi] + diglyceride (1-18:1, 2-18:1) [Golgi membrane]. inositolphosphotransferase (PI (1-18:1, 2-18:1) MIPC-D (C26)) (EC 2.-.-.-), encoded by IPT1.
- mannosylinositol phosphorylceramide D (C26) [Golgi] -> 1.13246 mannosylinositol phosphorylceramide backbone [Golgi] + 0.284483 C18:0 chain [cytoplasm] + 0.396698 C26:0 chain [cytoplasm]. mannosylinositol phosphorylceramide D (C26) [Golgi] SLIME rxn, no gene assigned.
- mannosylinositol phosphorylceramide D (C26) [Golgi] <-> mannosylinositol phosphorylceramide D (C26) [endoplasmic reticulum]. MIPC transport, no gene assigned.
- GDP-alpha-D-mannose [cytoplasm] <-> GDP-alpha-D-mannose [Golgi]. GDP-alpha-D-mannose transport, no gene assigned.
- GMP + H2O -> guanosine + phosphate in the cytoplasm. 5'-nucleotidase (GMP), encoded by PHM8.
- ATP + guanosine -> ADP + GMP + H+ in the cytoplasm. guanosine kinase, no gene assigned.
- 0.0421665 AMP + 0.0409749 CMP + 0.0421665 GMP + 0.0549082 UMP -> RNA in the cytoplasm. RNA pseudoreaction, encoded by POL12 or DPB3 or POL4 or PRI1 or PRI2 or POL3 or CDC9 or DPB4 or RAD30 or POL31 or POL32 or POL1 or POL2 or MIP1 or REV3 or DPB2 or PAP1.
- guanosine [cytoplasm] -> guanosine [mitochondrion]. guanosine transport, no gene assigned.
- ATP + TRX1 -> dATP + H2O + TRX1 disulphide in the cytoplasm. ribonucleoside-triphosphate reductase (ATP), encoded by TRX2.
- dATP + H+ + H2O -> ammonium + dITP in the cytoplasm. dATP deamination, no gene assigned.
- CTP + TRX1 -> dCTP + H2O + TRX1 disulphide in the cytoplasm. ribonucleoside-triphosphate reductase (CTP), encoded by TRX2.
- GTP + TRX1 -> dGTP + H2O + TRX1 disulphide in the cytoplasm. ribonucleoside-triphosphate reductase (GTP), encoded by TRX2.
- dGTP + H2O -> dGDP + H+ + phosphate in the cytoplasm. nucleoside-triphosphatase (dGTP), no gene assigned.
- dGDP [cytoplasm] <-> dGDP [nucleus]. dGDP transport, no gene assigned.
- dGDP + H2O -> dGMP + H+ + phosphate in the cytoplasm. nucleoside-diphosphatase (dGDP), no gene assigned.
- dGMP + H2O -> 2'-deoxyguanosine + phosphate in the cytoplasm. 5'-nucleotidase (dGMP), no gene assigned.
- 0.0036 dAMP + 0.0024 dCMP + 0.0024 dGMP + 0.0036 dTMP -> DNA in the cytoplasm. DNA pseudoreaction, encoded by RPB5 or RPC10 or RPB3 or RPC25 or RPC37 or RPO41 or RPO21 or RPC53 or RPC11 or RPA14 or RPB7 or RPB9 or RPC17 or RPB4 or RPA34 or RPA12 or RPC19 or RPC31 or RPA49 or RPC34 or RPB11 or RPO31 or RPB2 or RET1 or RPB10 or RPB8 or RPA43 or RPA190 or RPA135 or RPC40 or RPO26 or RPC82.
- UTP + TRX1 -> dUTP + H2O + TRX1 disulphide in the cytoplasm. ribonucleoside-triphosphate reductase (UTP), encoded by TRX2.
- cis-aconitate <-> trans-aconitate in the mitochondrion. spontaneous cis-aconitate(3-) to trans-aconitate, no gene assigned.
- cis-aconitate <-> trans-aconitate in the cytoplasm. spontaneous cis-aconitate(3-) to trans-aconitate, no gene assigned.
- S-adenosyl-L-methionine + trans-aconitate -> (2E)-3-(methoxycarbonyl)pent-2-enedioic acid + S-adenosyl-L-homocysteine in the cytoplasm. trans-aconitate 3-methyltransferase (EC 2.1.1.145), encoded by TMT1.
- S-adenosyl-L-homocysteine [cytoplasm] <-> S-adenosyl-L-homocysteine [mitochondrion]. S-adenosyl-L-homocysteine transport, no gene assigned.
- S-adenosyl-L-homocysteine [cytoplasm] <-> S-adenosyl-L-homocysteine [endoplasmic reticulum membrane]. S-adenosyl-L-homocysteine transport, cytoplasm-ER membrane, no gene assigned.
- hydrogen peroxide + TRX1 -> 2 H2O + TRX1 disulphide in the nucleus. thioredoxin (EC 1.11.1.15), encoded by (TRX2 and DOT5) or (DOT5 and TRX1).
- kynurenic acid -> quinaldic acid in the cytoplasm. spontaneous kynurenic acid to quinaldic acid, no gene assigned.
- 2-amino-3-carboxymuconate-6-semialdehyde -> H2O + quinolinate in the cytoplasm. spontaneous 2-amino-3-carboxymuconate-6-semialdehyde to quinolinate, no gene assigned.
- quinolinate [cytoplasm] <-> quinolinate [mitochondrion]. quinolinate transport, no gene assigned.
- 3-hydroxybutanoyl-ACP <-> H2O + trans-but-2-enoyl-ACP in the mitochondrion. 3-hydroxyacyl-thioester dehydratase (trans-but-2-enoyl-ACP) (EC 4.2.1.-), encoded by HTD2.
- 3-hydroxyhexanoyl-ACP <-> H2O + trans-hex-2-enoyl-ACP in the mitochondrion. 3-hydroxyacyl-thioester dehydratase (trans-hex-2-enoyl-ACP) (EC 4.2.1.-), encoded by HTD2.
- 3-hydroxyoctanoyl-ACP <-> H2O + trans-oct-2-enoyl-ACP in the mitochondrion. 3-hydroxyacyl-thioester dehydratase (trans-oct-2-enoyl-ACP) (EC 4.2.1.-), encoded by HTD2.
- CoA + ATP + behenate <-> docosanoyl-CoA + AMP + diphosphate in the endoplasmic reticulum membrane. fatty-acid--CoA ligase (behenate), ER membrane, encoded by FAT1.
- docosanoyl-CoA [cytoplasm] <-> docosanoyl-CoA [endoplasmic reticulum membrane]. docosanoyl-CoA transport, cytoplasm-ER membrane, no gene assigned.
- CoA + ATP + behenate <-> diphosphate + AMP + docosanoyl-CoA in the lipid particle. fatty-acid--CoA ligase (behenate), lipid particle, encoded by FAT1.
- docosanoyl-CoA [lipid particle] <-> docosanoyl-CoA [cytoplasm]. docosanoyl-CoA transport, lipid particle-cytoplasm, no gene assigned.
- docosanoyl-CoA [cell envelope] <-> docosanoyl-CoA [cytoplasm]. docosanoyl-CoA transport, cell envelope-cytoplasm, no gene assigned.
- H2O + trans-dec-2-enoyl-CoA -> (R)-3-hydroxydecanoyl-CoA in the peroxisome. 2-enoyl-CoA hydratase (3-hydroxydecanoyl-CoA) (EC 1.1.1.n12, 4.2.1.119), encoded by FOX2.
- (R)-3-hydroxydecanoyl-CoA + NAD -> 3-oxodecanoyl-CoA + H+ + NADH in the peroxisome. 3-hydroxyacyl-CoA dehydrogenase (3-oxodecanoyl-CoA) (EC 1.1.1.n12, 4.2.1.119), encoded by FOX2.
- H2O + trans-dodec-2-enoyl-CoA -> (R)-3-hydroxylauroyl-CoA in the peroxisome. 2-enoyl-CoA hydratase (3-hydroxydodecanoyl-CoA) (EC 1.1.1.n12, 4.2.1.119), encoded by FOX2.
- (R)-3-hydroxylauroyl-CoA + NAD -> 3-oxolauroyl-CoA + H+ + NADH in the peroxisome. 3-hydroxyacyl-CoA dehydrogenase (3-oxododecanoyl-CoA) (EC 1.1.1.n12, 4.2.1.119), encoded by FOX2.
- H2O + trans-tetradec-2-enoyl-CoA -> (S)-3-hydroxytetradecanoyl-CoA in the peroxisome. 2-enoyl-CoA hydratase (3-hydroxytetradecanoyl-CoA) (EC 1.1.1.n12, 4.2.1.119), encoded by FOX2.
- (S)-3-hydroxytetradecanoyl-CoA + NAD -> 3-oxotetradecanoyl-CoA + H+ + NADH in the peroxisome. 3-hydroxyacyl-CoA dehydrogenase (3-oxotetradecanoyl-CoA) (EC 1.1.1.n12, 4.2.1.119), encoded by FOX2.
- H2O + hexadec-2-enoyl-CoA -> (S)-3-hydroxypalmitoyl-CoA in the peroxisome. 2-enoyl-CoA hydratase (3-hydroxyhexadecanoyl-CoA) (EC 1.1.1.n12, 4.2.1.119), encoded by FOX2.
- (S)-3-hydroxypalmitoyl-CoA + NAD -> 3-oxopalmitoyl-CoA + H+ + NADH in the peroxisome. 3-hydroxyacyl-CoA dehydrogenase (3-oxohexadecanoyl-CoA) (EC 1.1.1.n12, 4.2.1.119), encoded by FOX2.
- H2O + trans-octadec-2-enoyl-CoA -> 3-hydroxyoctadecanoyl-CoA in the peroxisome. 2-enoyl-CoA hydratase (3-hydroxyoctadecanoyl-CoA) (EC 1.1.1.n12, 4.2.1.119), encoded by FOX2.
- 3-hydroxyoctadecanoyl-CoA + NAD -> 3-oxooctadecanoyl-CoA + H+ + NADH in the peroxisome. 3-hydroxyacyl-CoA dehydrogenase (3-oxooctadecanoyl-CoA) (EC 1.1.1.n12, 4.2.1.119), encoded by FOX2.
- H2O + trans-hexacos-2-enoyl-CoA -> (S)-3-hydroxyhexacosanoyl-CoA in the peroxisome. 2-enoyl-CoA hydratase (3-hydroxyhexacosanoyl-CoA) (EC 1.1.1.n12, 4.2.1.119), encoded by FOX2.
- (S)-3-hydroxyhexacosanoyl-CoA + NAD -> 3-oxohexacosanoyl-CoA + H+ + NADH in the peroxisome. 3-hydroxyacyl-CoA dehydrogenase (3-oxohexacosanoyl-CoA) (EC 1.1.1.n12, 4.2.1.119), encoded by FOX2.
- H2O + but-2-enoyl-CoA -> (R)-3-hydroxybutanoyl-CoA in the peroxisome. 2-enoyl-CoA hydratase (3-hydroxybutanoyl-CoA) (EC 1.1.1.n12, 4.2.1.119), encoded by FOX2.
- NAD + (R)-3-hydroxybutanoyl-CoA -> H+ + NADH + acetoacetyl-CoA in the peroxisome. 3-hydroxyacyl-CoA dehydrogenase (3-oxobutanoyl-CoA) (EC 1.1.1.n12, 4.2.1.119), encoded by FOX2.
- H2O + trans-hex-2-enoyl-CoA -> (R)-3-hydroxyhexanoyl-CoA in the peroxisome. 2-enoyl-CoA hydratase (3-hydroxyhexanoyl-CoA) (EC 1.1.1.n12, 4.2.1.119), encoded by FOX2.
- NAD + (R)-3-hydroxyhexanoyl-CoA -> H+ + NADH + 3-oxohexanoyl-CoA in the peroxisome. 3-hydroxyacyl-CoA dehydrogenase (3-oxohexanoyl-CoA) (EC 1.1.1.n12, 4.2.1.119), encoded by FOX2.
- H2O + trans-oct-2-enoyl-CoA -> (R)-3-hydroxyoctanoyl-CoA in the peroxisome. 2-enoyl-CoA hydratase (3-hydroxyoctanoyl-CoA) (EC 1.1.1.n12, 4.2.1.119), encoded by FOX2.
- NAD + (R)-3-hydroxyoctanoyl-CoA -> H+ + NADH + 3-oxooctanoyl-CoA in the peroxisome. 3-hydroxyacyl-CoA dehydrogenase (3-oxooctanoyl-CoA) (EC 1.1.1.n12, 4.2.1.119), encoded by FOX2.
- H2O + trans-icos-2-enoyl-CoA -> (R)-3-hydroxyicosanoyl-CoA in the peroxisome. 2-enoyl-CoA hydratase (3-hydroxyicosanoyl-CoA) (EC 1.1.1.n12, 4.2.1.119), encoded by FOX2.
- NAD + (R)-3-hydroxyicosanoyl-CoA -> H+ + NADH + 3-oxoicosanoyl-CoA in the peroxisome. 3-hydroxyacyl-CoA dehydrogenase (3-oxoicosanoyl-CoA) (EC 1.1.1.n12, 4.2.1.119), encoded by FOX2.
- H2O + trans-docos-2-enoyl-CoA -> (R)-3-hydroxydocosanoyl-CoA in the peroxisome. 2-enoyl-CoA hydratase (3-hydroxydocosanoyl-CoA) (EC 1.1.1.n12, 4.2.1.119), encoded by FOX2.
- NAD + (R)-3-hydroxydocosanoyl-CoA -> H+ + NADH + 3-oxodocosanoyl-CoA in the peroxisome. 3-hydroxyacyl-CoA dehydrogenase (3-oxodocosanoyl-CoA) (EC 1.1.1.n12, 4.2.1.119), encoded by FOX2.
- H2O + trans-tetracos-2-enoyl-CoA -> (R)-3-hydroxytetracosanoyl-CoA in the peroxisome. 2-enoyl-CoA hydratase (3-hydroxytetracosanoyl-CoA) (EC 1.1.1.n12, 4.2.1.119), encoded by FOX2.
- NAD + (R)-3-hydroxytetracosanoyl-CoA -> H+ + NADH + 3-oxotetracosanoyl-CoA in the peroxisome. 3-hydroxyacyl-CoA dehydrogenase (3-oxotetracosanoyl-CoA) (EC 1.1.1.n12, 4.2.1.119), encoded by FOX2.
- H2O + trans-2,cis-9-hexadecadienoyl-CoA -> (R)-3-hydroxy-cis-hexadec-9-enoyl-CoA in the peroxisome. 2-enoyl-CoA hydratase (3-hydroxy-cis-hexadec-9-enoyl-CoA) (EC 1.1.1.n12, 4.2.1.119), encoded by FOX2.
- NAD + (R)-3-hydroxy-cis-hexadec-9-enoyl-CoA -> H+ + NADH + 3-oxo-cis-hexadec-9-enoyl-CoA in the peroxisome. 3-hydroxyacyl-CoA dehydrogenase (3-oxo-cis-hexadec-9-enoyl-CoA) (EC 1.1.1.n12, 4.2.1.119), encoded by FOX2.
- H2O + trans-2,cis-7-tetradecadienoyl-CoA -> (R)-3-hydroxy-cis-tetradec-7-enoyl-CoA in the peroxisome. 2-enoyl-CoA hydratase (3-hydroxy-cis-tetradec-7-enoyl-CoA) (EC 1.1.1.n12, 4.2.1.119), encoded by FOX2.
- NAD + (R)-3-hydroxy-cis-tetradec-7-enoyl-CoA -> H+ + NADH + 3-oxo-cis-tetradec-7-enoyl-CoA in the peroxisome. 3-hydroxyacyl-CoA dehydrogenase (3-oxo-cis-tetradec-7-enoyl-CoA) (EC 1.1.1.n12, 4.2.1.119), encoded by FOX2.
- H2O + trans-2,cis-5-dodecadienoyl-CoA -> (R)-3-hydroxy-cis-dodec-5-enoyl-CoA in the peroxisome. 2-enoyl-CoA hydratase (3-hydroxy-cis-dodec-5-enoyl-CoA) (EC 1.1.1.n12, 4.2.1.119), encoded by FOX2.
- NAD + (R)-3-hydroxy-cis-dodec-5-enoyl-CoA -> H+ + NADH + 3-oxo-cis-dodec-5-enoyl-CoA in the peroxisome. 3-hydroxyacyl-CoA dehydrogenase (3-oxo-cis-dodec-5-enoyl-CoA) (EC 1.1.1.n12, 4.2.1.119), encoded by FOX2.
- H2O + trans-2,cis-9-octadecadienoyl-CoA -> (R)-3-hydroxy-cis-octadec-9-enoyl-CoA in the peroxisome. 2-enoyl-CoA hydratase (3-hydroxy-cis-octadec-9-enoyl-CoA) (EC 1.1.1.n12, 4.2.1.119), encoded by FOX2.
- NAD + (R)-3-hydroxy-cis-octadec-9-enoyl-CoA -> H+ + NADH + 3-oxo-cis-octadec-9-enoyl-CoA in the peroxisome. 3-hydroxyacyl-CoA dehydrogenase (3-oxo-cis-octadec-9-enoyl-CoA) (EC 1.1.1.n12, 4.2.1.119), encoded by FOX2.
- H2O + trans-2,cis-7-hexadecadienoyl-CoA -> (R)-3-hydroxy-cis-hexadec-7-enoyl-CoA in the peroxisome. 2-enoyl-CoA hydratase (3-hydroxy-cis-hexadec-7-enoyl-CoA) (EC 1.1.1.n12, 4.2.1.119), encoded by FOX2.
- NAD + (R)-3-hydroxy-cis-hexadec-7-enoyl-CoA -> H+ + NADH + 3-oxo-cis-hexadec-7-enoyl-CoA in the peroxisome. 3-hydroxyacyl-CoA dehydrogenase (3-oxo-cis-hexadec-7-enoyl-CoA) (EC 1.1.1.n12, 4.2.1.119), encoded by FOX2.
- H2O + trans-2,cis-5-tetradecadienoyl-CoA -> (R)-3-hydroxy-cis-tetradec-5-enoyl-CoA in the peroxisome. 2-enoyl-CoA hydratase (3-hydroxy-cis-tetradec-5-enoyl-CoA) (EC 1.1.1.n12, 4.2.1.119), encoded by FOX2.
- NAD + (R)-3-hydroxy-cis-tetradec-5-enoyl-CoA -> H+ + NADH + 3-oxo-cis-tetradec-5-enoyl-CoA in the peroxisome. 3-hydroxyacyl-CoA dehydrogenase (3-oxo-cis-tetradec-5-enoyl-CoA) (EC 1.1.1.n12, 4.2.1.119), encoded by FOX2.
- trans-3,cis-5-dodecadienoyl-CoA -> trans-2,trans-4-dodecadienoyl-CoA in the peroxisome. delta(3,5)-delta(2,4)-dienoyl-CoA isomerase (trans-3,cis-5-dodecadienoyl-CoA) (EC 5.3.3.-), encoded by DCI1.
- trans-3,cis-5-tetradecadienoyl-CoA -> trans-2,trans-4-tetradecadienoyl-CoA in the peroxisome. delta(3,5)-delta(2,4)-dienoyl-CoA isomerase (trans-3,cis-5-tetradecadienoyl-CoA) (EC 5.3.3.-), encoded by DCI1.
- H2O + 1-phosphatidyl-1D-myo-inositol 3,5-bisphosphate (1-16:0, 2-16:1) -> phosphate + 1-phosphatidyl-1D-myo-inositol 3-phosphate (1-16:0, 2-16:1) in the vacuolar membrane. PI 3,5-P2 phosphatase (1-16:0, 2-16:1), vacuolar membrane (EC 3.1.3.-), encoded by VAC14 and FIG4.
- 1-phosphatidyl-1D-myo-inositol 3-phosphate (1-16:0, 2-16:1) [vacuolar membrane] <-> 1-phosphatidyl-1D-myo-inositol 3-phosphate (1-16:0, 2-16:1) [endoplasmic reticulum membrane]. 1-phosphatidyl-1D-myo-inositol 3-phosphate (1-16:0, 2-16:1) transport, vacuolar membrane-ER membrane, no gene assigned.
- 1-phosphatidyl-1D-myo-inositol 3-phosphate (1-16:0, 2-16:1) [vacuolar membrane] <-> 1-phosphatidyl-1D-myo-inositol 3-phosphate (1-16:0, 2-16:1) [Golgi membrane]. 1-phosphatidyl-1D-myo-inositol 3-phosphate (1-16:0, 2-16:1) transport, vacuolar membrane-Golgi membrane, no gene assigned.
- H2O + 1-phosphatidyl-1D-myo-inositol 3,5-bisphosphate (1-16:1, 2-16:1) -> phosphate + 1-phosphatidyl-1D-myo-inositol 3-phosphate (1-16:1, 2-16:1) in the vacuolar membrane. PI 3,5-P2 phosphatase (1-16:1, 2-16:1), vacuolar membrane (EC 3.1.3.-), encoded by VAC14 and FIG4.
- 1-phosphatidyl-1D-myo-inositol 3-phosphate (1-16:1, 2-16:1) [vacuolar membrane] <-> 1-phosphatidyl-1D-myo-inositol 3-phosphate (1-16:1, 2-16:1) [endoplasmic reticulum membrane]. 1-phosphatidyl-1D-myo-inositol 3-phosphate (1-16:1, 2-16:1) transport, vacuolar membrane-ER membrane, no gene assigned.
- 1-phosphatidyl-1D-myo-inositol 3-phosphate (1-16:1, 2-16:1) [vacuolar membrane] <-> 1-phosphatidyl-1D-myo-inositol 3-phosphate (1-16:1, 2-16:1) [Golgi membrane]. 1-phosphatidyl-1D-myo-inositol 3-phosphate (1-16:1, 2-16:1) transport, vacuolar membrane-Golgi membrane, no gene assigned.
- H2O + 1-phosphatidyl-1D-myo-inositol 3,5-bisphosphate (1-18:0, 2-16:1) -> phosphate + 1-phosphatidyl-1D-myo-inositol 3-phosphate (1-18:0, 2-16:1) in the vacuolar membrane. PI 3,5-P2 phosphatase (1-18:0, 2-16:1), vacuolar membrane (EC 3.1.3.-), encoded by VAC14 and FIG4.
- 1-phosphatidyl-1D-myo-inositol 3-phosphate (1-18:0, 2-16:1) [vacuolar membrane] <-> 1-phosphatidyl-1D-myo-inositol 3-phosphate (1-18:0, 2-16:1) [endoplasmic reticulum membrane]. 1-phosphatidyl-1D-myo-inositol 3-phosphate (1-18:0, 2-16:1) transport, vacuolar membrane-ER membrane, no gene assigned.
- 1-phosphatidyl-1D-myo-inositol 3-phosphate (1-18:0, 2-16:1) [vacuolar membrane] <-> 1-phosphatidyl-1D-myo-inositol 3-phosphate (1-18:0, 2-16:1) [Golgi membrane]. 1-phosphatidyl-1D-myo-inositol 3-phosphate (1-18:0, 2-16:1) transport, vacuolar membrane-Golgi membrane, no gene assigned.
- H2O + 1-phosphatidyl-1D-myo-inositol 3,5-bisphosphate (1-18:1, 2-16:1) -> phosphate + 1-phosphatidyl-1D-myo-inositol 3-phosphate (1-18:1, 2-16:1) in the vacuolar membrane. PI 3,5-P2 phosphatase (1-18:1, 2-16:1), vacuolar membrane (EC 3.1.3.-), encoded by VAC14 and FIG4.
- 1-phosphatidyl-1D-myo-inositol 3-phosphate (1-18:1, 2-16:1) [vacuolar membrane] <-> 1-phosphatidyl-1D-myo-inositol 3-phosphate (1-18:1, 2-16:1) [endoplasmic reticulum membrane]. 1-phosphatidyl-1D-myo-inositol 3-phosphate (1-18:1, 2-16:1) transport, vacuolar membrane-ER membrane, no gene assigned.
- 1-phosphatidyl-1D-myo-inositol 3-phosphate (1-18:1, 2-16:1) [vacuolar membrane] <-> 1-phosphatidyl-1D-myo-inositol 3-phosphate (1-18:1, 2-16:1) [Golgi membrane]. 1-phosphatidyl-1D-myo-inositol 3-phosphate (1-18:1, 2-16:1) transport, vacuolar membrane-Golgi membrane, no gene assigned.
- H2O + 1-phosphatidyl-1D-myo-inositol 3,5-bisphosphate (1-16:0, 2-18:1) -> phosphate + 1-phosphatidyl-1D-myo-inositol 3-phosphate (1-16:0, 2-18:1) in the vacuolar membrane. PI 3,5-P2 phosphatase (1-16:0, 2-18:1), vacuolar membrane (EC 3.1.3.-), encoded by VAC14 and FIG4.
- 1-phosphatidyl-1D-myo-inositol 3-phosphate (1-16:0, 2-18:1) [vacuolar membrane] <-> 1-phosphatidyl-1D-myo-inositol 3-phosphate (1-16:0, 2-18:1) [endoplasmic reticulum membrane]. 1-phosphatidyl-1D-myo-inositol 3-phosphate (1-16:0, 2-18:1) transport, vacuolar membrane-ER membrane, no gene assigned.
- 1-phosphatidyl-1D-myo-inositol 3-phosphate (1-16:0, 2-18:1) [vacuolar membrane] <-> 1-phosphatidyl-1D-myo-inositol 3-phosphate (1-16:0, 2-18:1) [Golgi membrane]. 1-phosphatidyl-1D-myo-inositol 3-phosphate (1-16:0, 2-18:1) transport, vacuolar membrane-Golgi membrane, no gene assigned.
- H2O + 1-phosphatidyl-1D-myo-inositol 3,5-bisphosphate (1-16:1, 2-18:1) -> phosphate + 1-phosphatidyl-1D-myo-inositol 3-phosphate (1-16:1, 2-18:1) in the vacuolar membrane. PI 3,5-P2 phosphatase (1-16:1, 2-18:1), vacuolar membrane (EC 3.1.3.-), encoded by VAC14 and FIG4.
- 1-phosphatidyl-1D-myo-inositol 3-phosphate (1-16:1, 2-18:1) [vacuolar membrane] <-> 1-phosphatidyl-1D-myo-inositol 3-phosphate (1-16:1, 2-18:1) [endoplasmic reticulum membrane]. 1-phosphatidyl-1D-myo-inositol 3-phosphate (1-16:1, 2-18:1) transport, vacuolar membrane-ER membrane, no gene assigned.
- 1-phosphatidyl-1D-myo-inositol 3-phosphate (1-16:1, 2-18:1) [vacuolar membrane] <-> 1-phosphatidyl-1D-myo-inositol 3-phosphate (1-16:1, 2-18:1) [Golgi membrane]. 1-phosphatidyl-1D-myo-inositol 3-phosphate (1-16:1, 2-18:1) transport, vacuolar membrane-Golgi membrane, no gene assigned.